One subsystem of KBase model GCF_000175095.2, a genome-scale metabolic model of Nitrosomonas sp. AL212: 7 reactions and 5 genes.
The model file names no subsystems; reactions are grouped by the subsystem or pathway that their identifiers have in BiGG, VMH, KEGG or MetaCyc, so a group may be only a fragment of its pathway.

1. 5-methyltetrahydrofolate:NADP+ oxidoreductase, EC 1.5.1.20
   NADP + 5-Methyltetrahydrofolate ⇌ NADPH + H+ + 5-10-Methylenetetrahydrofolate  (cytosol)
   Genes: NAL212_RS07030

2. 5,10-methylenetetrahydrofolate:NADP+ oxidoreductase, EC 1.5.1.5
   NADP + 5-10-Methylenetetrahydrofolate ⇌ NADPH + 5-10-Methenyltetrahydrofolate  (cytosol)
   Genes: NAL212_RS07040

3. 5,10-Methenyltetrahydrofolate 5-hydrolase(decyclizing), EC 3.5.4.9
   H2O + 5-10-Methenyltetrahydrofolate ⇌ H+ + 10-Formyltetrahydrofolate  (cytosol)
   Genes: NAL212_RS07040

4. 5-methyltetrahydrofolate:NAD+ oxidoreductase, EC 1.5.1.20
   NAD + 5-Methyltetrahydrofolate ⇌ NADH + H+ + 5-10-Methylenetetrahydrofolate  (cytosol)
   Genes: NAL212_RS07030

5. 5-Formyltetrahydrofolate cyclo-ligase (ADP-forming), EC 6.3.3.2
   ATP + 5-Formyltetrahydrofolate → ADP + Phosphate + 5-10-Methenyltetrahydrofolate  (cytosol)
   Genes: NAL212_RS09610

6. 5,6,7,8-Tetrahydrofolate:NADP+ oxidoreductase, EC 1.5.1.3
   NADP + Tetrahydrofolate ⇌ NADPH + H+ + Dihydrofolate  (cytosol)
   Genes: NAL212_RS03270 or NAL212_RS04570

7. Dihydrofolate:NADP+ oxidoreductase, EC 1.5.1.3
   NADP + Dihydrofolate ⇌ NADPH + H+ + Folate  (cytosol)
   Genes: NAL212_RS03270 or NAL212_RS04570

Subsystem: One carbon pool by folate